A KEGG organism pathway
Organism: Rathayibacter toxicus 70137 (Prokaryotes > Bacteria > Actinomycetota > Rathayibacter)
The steps and any description are KEGG's general ones. This genome's genes are matched to them by orthology.

[Reaction sequence 1]
1) L-Aspartate => 4-Phospho-L-aspartate. ATP + L-Aspartate <=> ADP + 4-Phospho-L-aspartate (R00480, EC 2.7.2.4). Catalysed by aspartate kinase: TI83_09445.
2) 4-Phospho-L-aspartate => L-Aspartate 4-semialdehyde. L-Aspartate 4-semialdehyde + Orthophosphate + NADP+ <=> 4-Phospho-L-aspartate + NADPH + H+ (R02291, EC 1.2.1.11). Catalysed by aspartate-semialdehyde dehydrogenase: TI83_09440.
3) L-Aspartate 4-semialdehyde <=> L-Homoserine. L-Homoserine + NAD+ <=> L-Aspartate 4-semialdehyde + NADH + H+ (R01773, EC 1.1.1.3). Catalysed by homoserine dehydrogenase: TI83_08020. Alternatively: L-Homoserine + NADP+ <=> L-Aspartate 4-semialdehyde + NADPH + H+ (R01775, EC 1.1.1.3). Catalysed by homoserine dehydrogenase: TI83_08020.
4) L-Homoserine => O-Phospho-L-homoserine. ATP + L-Homoserine <=> ADP + O-Phospho-L-homoserine (R01771, EC 2.7.1.39). Catalysed by homoserine kinase: TI83_08010.
5) O-Phospho-L-homoserine => L-Threonine. O-Phospho-L-homoserine + H2O <=> L-Threonine + Orthophosphate (R01466, EC 4.2.3.1). Catalysed by threonine synthase: TI83_02310.

[Reaction sequence 2]
1) 3-Phospho-D-glycerate <=> 3-Phosphonooxypyruvate. 3-Phospho-D-glycerate + NAD+ <=> 3-Phosphonooxypyruvate + NADH + H+ (R01513, EC 1.1.1.95). Catalysed by D-3-phosphoglycerate dehydrogenase / 2-oxoglutarate reductase: TI83_04160.
2) 3-Phosphonooxypyruvate <=> O-Phospho-L-serine. O-Phospho-L-serine + 2-Oxoglutarate <=> 3-Phosphonooxypyruvate + L-Glutamate (R04173, EC 2.6.1.52). Catalysed by phosphoserine aminotransferase: TI83_03390.
3) O-Phospho-L-serine => L-Serine. O-Phospho-L-serine + H2O <=> L-Serine + Orthophosphate (R00582, EC 3.1.3.3). Catalysed by phosphoserine phosphatase: TI83_06605, TI83_10285.

[Reaction sequence 3]
1) Glycine + Lipoylprotein <=> [Protein]-S8-aminomethyldihydrolipoyllysine + CO2 (R03425, EC 1.4.4.2). Catalysed by glycine cleavage system P protein (glycine dehydrogenase): TI83_08170.
2) [Protein]-S8-aminomethyldihydrolipoyllysine + Tetrahydrofolate <=> Dihydrolipoylprotein + 5,10-Methylenetetrahydrofolate + Ammonia (R04125, EC 2.1.2.10). Catalysed by glycine cleavage system T protein (aminomethyltransferase): TI83_08180.
3) Dihydrolipoylprotein => Lipoylprotein. Dihydrolipoylprotein + NAD+ <=> Lipoylprotein + NADH + H+ (R03815, EC 1.8.1.4). Catalysed by dihydrolipoyl dehydrogenase: TI83_00490.
4) From the substrate of step 2: Glycine + Tetrahydrofolate => Ammonia + 5,10-Methylenetetrahydrofolate. Glycine + Tetrahydrofolate + NAD+ <=> 5,10-Methylenetetrahydrofolate + Ammonia + CO2 + NADH + H+ (R01221, EC 1.4.1.27). Catalysed by glycine cleavage system P protein (glycine dehydrogenase): TI83_08170; dihydrolipoyl dehydrogenase: TI83_00490; glycine cleavage system T protein (aminomethyltransferase): TI83_08180; glycine cleavage system H protein: TI83_08175.

[Reaction sequence 4 (genes listed for only part of it)]
1) Betaine => N,N-Dimethylglycine. Reaction R13016. No gene is listed for this step.
2) N,N-Dimethylglycine => Sarcosine. Reaction R01564 or R01565 or R13028. No gene is listed for this step.
3) Sarcosine => Glycine. Sarcosine + H2O + Oxygen <=> Glycine + Formaldehyde + Hydrogen peroxide (R00610, EC 1.5.3.1). Catalysed by sarcosine oxidase: TI83_05870.
4) Glycine <=> L-Serine. 5,10-Methylenetetrahydrofolate + Glycine + H2O <=> Tetrahydrofolate + L-Serine (R00945, EC 2.1.2.1). Catalysed by glycine hydroxymethyltransferase: TI83_03140.
5) L-Serine => Pyruvate. L-Serine <=> Pyruvate + Ammonia (R00220, EC 4.3.1.17, 4.3.1.19). Catalysed by L-serine dehydratase: TI83_03630; threonine dehydratase: TI83_08335.

[Further reactions]
- L-Serine + L-Homocysteine => L-Cystathionine. L-Serine + L-Homocysteine <=> L-Cystathionine + H2O (R01290, EC 4.2.1.22). Catalysed by cystathionine beta-synthase: TI83_09605.
- L-Threonine => 2-Oxobutanoate. L-Threonine <=> 2-Oxobutanoate + Ammonia (R00996, EC 4.3.1.19). Catalysed by threonine dehydratase: TI83_08335.
- L-Serine => L-Cysteine. L-Serine + Hydrogen sulfide <=> L-Cysteine + H2O (R00891, EC 4.2.1.22). Catalysed by cystathionine beta-synthase: TI83_09605.
- L-Serine => L-Tryptophan. L-Serine + Indoleglycerol phosphate <=> L-Tryptophan + D-Glyceraldehyde 3-phosphate + H2O (R02722, EC 4.2.1.20). Catalysed by tryptophan synthase alpha chain: TI83_06970; tryptophan synthase beta chain: TI83_06975.
- 2-Phospho-D-glycerate <=> 3-Phospho-D-glycerate (R01518, EC 5.4.2.11). Catalysed by 2,3-bisphosphoglycerate-dependent phosphoglycerate mutase: TI83_03270.

This pathway is Glycine, serine and threonine metabolism - Rathayibacter toxicus 70137.
KEGG pathway rtx00260
Class: Metabolism > Amino acid metabolism

[Modules complete in this genome]
- Serine biosynthesis, glycerate-3P => serine (M00020)
- Threonine biosynthesis, aspartate => homoserine => threonine (M00018)
- Glycine cleavage system (M00621)
